target_model_Cluster03_t1pks_t3pks_nrps (kaist-sbml/gem): Glycolysis / Gluconeogenesis
Organism: an organism or community that the file does not name
7 reactions and 5 genes.

reaction | equation | compartment | EC | gene rule | PMID
protein-N(pi)-phosphohistidine:salicin 6-phosphotransferase | salicin + Protein <=> Salicin 6-phosphate + Protein | cytoplasm | - | SVEN_RS20130 or SVEN_RS04730 | -
protein-N(pi)-phosphohistidine:D-glucose 6-phosphotransferase | D-Glucose + Protein <=> alpha-D-Glucose + Protein | cytoplasm | - | SVEN_RS20130 or SVEN_RS04730 | -
protein-N(pi)-phosphohistidine:arbutin 6-phosphotransferase | Protein + alpha-Arbutin <=> arbutin 6-phosphate + Protein | cytoplasm | - | SVEN_RS20130 or SVEN_RS04730 | -
alpha-D-Glucose 6-phosphate ketol-isomerase | alpha-D-Glucose <=> beta-D-glucose 6-phosphate(2-) | cytoplasm | - | SVEN_RS13675 | -
beta-D-Glucose 6-phosphate ketol-isomerase | beta-D-fructofuranose 6-phosphate(2-) <=> beta-D-glucose 6-phosphate(2-) | cytoplasm | - | SVEN_RS13675 | -
alpha-D-Glucose 6-phosphate ketol-isomerase | beta-D-fructofuranose 6-phosphate(2-) <=> alpha-D-Glucose | cytoplasm | - | SVEN_RS13675 | -
D-glucose 1-epimerase | beta-D-Glucose <=> alpha-D-glucose | cytoplasm | - | SVEN_RS16890 or SVEN_RS33300 | -

Genes: SVEN_RS20130, SVEN_RS04730, SVEN_RS16890, SVEN_RS33300, SVEN_RS13675